One subsystem of Lreu_JCM1112 (Lactobacillus_reuteri_MM41A_GEM), a genome-scale metabolic model of Limosilactobacillus reuteri: 106 reactions and 111 genes.
The model file names no subsystems; reactions are grouped by the subsystem or pathway that their identifiers have in BiGG, VMH, KEGG or MetaCyc, so a group may be only a fragment of its pathway.

1. 5'-deoxyadenosine nuclosidase
   5'-Deoxyadenosine + H2O -> 5'-deoxyribose + Adenine  (cytosol)
   Genes: LAR_RS03295

2. S-adenosylmethione:2-demthylmenaquinole methyltransferase (menaquinone 8), EC 2.1.1.163
   2-Demethylmenaquinol 8 + S-Adenosyl-L-methionine -> S-Adenosyl-L-homocysteine + H+ + Menaquinol 8  (cytosol)
   Genes: LAR_RS05840

3. S-adenosylmethione:2-demethylmenaquinone methyltransferase
   2-Demethylmenaquinone 8 + S-Adenosyl-L-methionine -> S-Adenosyl-L-homocysteine + H+ + Menaquinone 8  (cytosol)
   Genes: LAR_RS05840

4. Cobinamide adenyltransferase, EC 2.5.1.17
   ATP + Cobinamide + H2O <-> Adenosyl cobinamide + Phosphate + Diphosphate  (cytosol)
   Genes: RLRE00244 or RLRE00256

5. Adenosyl cobinamide kinase, EC 2.7.1.156
   Adenosyl cobinamide + ATP -> Adenosyl cobinamide phosphate + ADP + H+  (cytosol)
   Genes: LAR_RS09020

6. Adenosyl cobinamide phosphate guanyltransferase, EC 2.7.7.62
   Adenosyl cobinamide phosphate + GTP + H+ -> Adenosine-GDP-cobinamide + Diphosphate  (cytosol)
   Genes: LAR_RS09020

7. cob(I)alamin adenosyltransferase, EC 2.5.1.17
   ATP + Cob(I)alamin + H+ <-> Cobamide coenzyme + Inorganic triphosphate  (cytosol)
   Genes: RLRE00244 or RLRE00256

8. 4-(cytidine 5'-diphospho)-2-C-methyl-D-erythritol kinase, EC 2.7.1.148
   4-(cytidine 5'-diphospho)-2-C-methyl-D-erythritol + ATP -> 2-phospho-4-(cytidine 5'-diphospho)-2-C-methyl-D-erythritol + ADP + H+  (cytosol)
   Genes: LAR_RS01115

9. 3,4-Dihydroxy-2-butanone-4-phosphate synthase, EC 4.1.99.12
   D-Ribulose 5-phosphate -> 3,4-dihydroxy-2-butanone 4-phosphate + Formate + H+  (cytosol)
   Genes: LAR_RS04670

10. Riboflavin synthase, EC 2.5.1.78, 2.5.1.9
   4-(1-D-Ribitylamino)-5-aminouracil + 3,4-dihydroxy-2-butanone 4-phosphate -> 6,7-Dimethyl-8-(1-D-ribityl)lumazine + 2 H2O + Phosphate  (cytosol)
   Genes: LAR_RS04665 or LAR_RS04675

11. Riboflavin synthase, EC 2.5.1.9
   2 6,7-Dimethyl-8-(1-D-ribityl)lumazine -> 4-(1-D-Ribitylamino)-5-aminouracil + Riboflavin  (cytosol)
   Genes: LAR_RS04675 or LAR_RS04665

12. flavin reductase, EC 1.5.1.30, 1.5.1.41
   H+ + NADPH + Riboflavin -> NADP+ + Reduced riboflavin  (cytosol)
   Genes: LAR_RS08335

13. Riboflavin kinase, EC 2.7.1.26
   ATP + Riboflavin -> ADP + FMN + H+  (cytosol)
   Genes: lp_0850_missing or LAR_RS03800

14. FMN adenylyltransferase, EC 2.7.7.2
   ATP + FMN + H+ -> FAD + Diphosphate  (cytosol)
   Genes: LAR_RS03800 or lp_0850_missing

15. FMN reductase, EC 1.5.1.-, 1.5.1.36, 1.5.1.39, 1.5.1.41, 1.5.1.42
   FMN + H+ + NADH <-> Reduced FMN + NAD+  (cytosol)
   Genes: LAR_RS09155

16. 2-dehydropantoate 2-reductase, EC 1.1.1.169
   2-Dehydropantoate + H+ + NADPH <-> NADP+ + (R)-Pantoate  (cytosol)
   Genes: ((LAR_RS09870 or (LLMG_RS06475_missing or LAR_RS09870)) or (lp_2532_missing or LAR_RS09870)) or (LAR_RS09870 or LAR_RS01835)

17. 1-Deoxy-D-xylulose kinase, EC 2.7.1.-
   ATP + 1-deoxy-D-xylulose -> ADP + 1-deoxy-D-xylulose 5-phosphate + H+  (cytosol)
   Genes: LAR_RS04270

18. thiazole phosphate synthesis
   ATP + L-Cysteine + 1-deoxy-D-xylulose 5-phosphate + L-Tyrosine -> 4-Hydroxy-benzyl alcohol + 4-Methyl-5-(2-phosphoethyl)-thiazole + L-Alanine + AMP + CO2 + H2O + H+ + Diphosphate  (cytosol)
   Genes: RLRE00820

19. Thiamine-phosphate diphosphorylase, EC 2.5.1.3
   2-Methyl-4-amino-5-hydroxymethylpyrimidine diphosphate + 4-Methyl-5-(2-phosphoethyl)-thiazole + H+ -> Diphosphate + Thiamin monophosphate  (cytosol)
   Genes: LAR_RS05505

20. Alanine transaminase
   L-Alanine + Pyridoxal 5'-phosphate -> Pyridoxamine 5'-phosphate + Pyruvate  (cytosol)
   Genes: b0870_missing or LAR_RS02435

21. 1-deoxy-D-xylulose 5-phosphate synthase, EC 2.2.1.7
   Glyceraldehyde 3-phosphate + H+ + Pyruvate -> CO2 + 1-deoxy-D-xylulose 5-phosphate  (cytosol)
   Genes: LAR_RS05685 or LAR_RS05060

22. Thiazole phosphate synthesis
   ATP + Dehydroglycine + 1-deoxy-D-xylulose 5-phosphate + H+ + IscS with bound sulfur + NADPH -> 4-Methyl-5-(2-phosphoethyl)-thiazole + AMP + CO2 + 2 H2O + IscS sulfur acceptor protein + NADP+ + Diphosphate  (cytosol)
   Genes: LAR_RS05335 and b3990_missing and LAR_RS02670 and LAR_RS03300 and b4407_missing

23. ISC Cysteine desulfuration
   L-Cysteine + IscS sulfur acceptor protein -> L-Alanine + IscS with bound sulfur  (cytosol)
   Genes: LAR_RS03300

24. ISC [2Fe-2S] regeneration
   [2Fe-1S] desulfurated iron-sulfur cluster + IscS with bound sulfur + IscU scaffold protein -> 4 H+ + IscS sulfur acceptor protein + IscU with bound [2Fe-2S] cluster  (cytosol)
   Genes: b2529_missing and LAR_RS03300

25. ISC [2Fe-2S] Synthesis II
   FADH2 + 2 Fe2+ + 2 IscS with bound sulfur + IscU with bound [2Fe-2S] cluster -> FAD + 6 H+ + 2 IscS sulfur acceptor protein + IscU with two bound [2Fe-2S] clusters  (cytosol)
   Genes: LAR_RS03300 and b2529_missing

26. ISC [2Fe-2S] Synthesis
   FADH2 + 2 Fe2+ + 2 IscS with bound sulfur + IscU scaffold protein -> FAD + 6 H+ + 2 IscS sulfur acceptor protein + IscU with bound [2Fe-2S] cluster  (cytosol)
   Genes: LAR_RS03300 and b2529_missing

27. MoaD sulfuration (nadh, assumed)
   IscS with bound sulfur + MoaD Protein with bound AMP + NADH -> AMP + IscS sulfur acceptor protein + MoaD Protein with thiocarboxylate + NAD+  (cytosol)
   Genes: b0784_missing and LAR_RS03300

28. Erythrose 4-phosphate dehydrogenase, EC 1.2.1.72
   D-Erythrose 4-phosphate + H2O + NAD+ <-> 4-Phospho-D-erythronate + 2 H+ + NADH  (cytosol)
   Genes: b2927_missing or LAR_RS02055

29. Formaldehyde dehydrogenase, EC 1.1.1.-, 1.1.1.284
   Hydroxymethylglutathione + NAD+ <-> S-Formylglutathione + H+ + NADH  (cytosol)
   Genes: LAR_RS08425

30. Ferrochelatase, EC 4.99.1.1
   Fe2+ + Protoporphyrin -> 2 H+ + Protoheme  (cytosol)
   Genes: b2431_missing or LAR_RS08305 or b1019_missing

31. GDP diphosphokinase, EC 2.7.6.5
   ATP + GDP -> AMP + H+ + Guanosine 3',5'-bis(diphosphate)  (cytosol)
   Genes: b2784_missing or LAR_RS03905

32. Guanosine-3',5'-bis(diphosphate) 3'-diphosphatase, EC 3.1.7.2
   H2O + Guanosine 3',5'-bis(diphosphate) -> GDP + Diphosphate  (cytosol)
   Genes: LAR_RS03905

33. gamma-glutamylcysteine synthetase, EC 6.3.2.2
   ATP [cytosol] + L-Cysteine [cytosol] + L-Glutamate [cytosol] -> ADP [cytosol] + gamma-L-Glutamyl-L-cysteine [default] + H+ [cytosol] + Phosphate [cytosol]
   Genes: LAR_RS00315 or lp_2324_missing

34. glutathione synthase, EC 6.3.2.3
   ATP [cytosol] + gamma-L-Glutamyl-L-cysteine [default] + Glycine [cytosol] -> ADP [cytosol] + Reduced glutathione [cytosol] + H+ [cytosol] + Phosphate [cytosol]
   Genes: LAR_RS00315

35. Glutathione oxidoreductase, EC 1.8.1.7
   Oxidized glutathione + H+ + NADPH -> 2 Reduced glutathione + NADP+  (cytosol)
   Genes: lp_0369_missing or LAR_RS07570 or lp_1253_missing or lp_1822_missing Closed in the default model.

36. GTP cyclohydrolase I, EC 3.5.4.16
   GTP + H2O -> 2-Amino-4-hydroxy-6-(erythro-1,2,3-trihydroxypropyl)dihydropteridine triphosphate + Formate + H+  (cytosol)
   Genes: LAR_RS06855

37. Dihydroneopterin triphosphate pyrophosphatase, EC 3.6.1.67
   2-Amino-4-hydroxy-6-(erythro-1,2,3-trihydroxypropyl)dihydropteridine triphosphate [cytosol] + H2O [cytosol] -> Dihydroneopterin monophosphate [default] + Diphosphate [cytosol]
   Genes: LAR_RS06845

38. GTP cyclohydrolase II (25drapp), EC 3.5.4.25
   GTP + 3 H2O -> 2,5-Diamino-6-(ribosylamino)-4-(3H)-pyrimidinone 5'-phosphate + Formate + 2 H+ + Diphosphate  (cytosol)
   Genes: LAR_RS04670

39. Diaminohydroxyphosphoribosylaminopryrimidine deaminase (25drapp), EC 3.5.4.26
   2,5-Diamino-6-(ribosylamino)-4-(3H)-pyrimidinone 5'-phosphate + H2O + H+ -> 5-Amino-6-(5'-phosphoribosylamino)uracil + Ammonium  (cytosol)
   Genes: LAR_RS04660

40. 5-amino-6-(5-phosphoribosylamino)uracil reductase, EC 1.1.1.193
   5-Amino-6-(5'-phosphoribosylamino)uracil + H+ + NADPH -> 5-Amino-6-(5'-phosphoribitylamino)uracil + NADP+  (cytosol)
   Genes: LAR_RS04660

41. Pyrimidine phosphatase, EC 3.1.3.-, 3.1.3.104
   5-Amino-6-(5'-phosphoribitylamino)uracil + H2O -> 4-(1-D-Ribitylamino)-5-aminouracil + Phosphate  (cytosol)
   Genes: LAR_RS05120 or b3812_missing

42. GTP diphosphokinase, EC 2.7.6.5
   ATP + GTP -> AMP + Guanosine 3'-diphosphate 5'-triphosphate + H+  (cytosol)
   Genes: (lp_0293_missing or LAR_RS03130 or LAR_RS03905) or (LAR_RS00295 or LAR_RS03130 or LAR_RS03905)

43. Guanosine 3'-diphosphate 5'-triphosphate 3'-diphosphatase, EC 3.1.7.2
   Guanosine 3'-diphosphate 5'-triphosphate + H2O -> GTP + Diphosphate  (cytosol)
   Genes: LAR_RS03905

44. Hydroxyethylthiazole kinase, EC 2.7.1.50
   4-Methyl-5-(2-hydroxyethyl)-thiazole + ATP -> 4-Methyl-5-(2-phosphoethyl)-thiazole + ADP + H+  (cytosol)
   Genes: LAR_RS05495

45. Hydroxymethylpyrimidine kinase (ATP), EC 2.7.1.49
   4-Amino-5-hydroxymethyl-2-methylpyrimidine + ATP -> 4-Amino-2-methyl-5-phosphomethylpyrimidine + ADP + H+  (cytosol)
   Genes: (LLMG_RS02355_missing or LAR_RS05500) or (LAR_RS05500 or b2418_missing)

46. Phosphomethylpyrimidine kinase, EC 2.7.4.7
   4-Amino-2-methyl-5-phosphomethylpyrimidine + ATP -> 2-Methyl-4-amino-5-hydroxymethylpyrimidine diphosphate + ADP  (cytosol)
   Genes: LLMG_RS02355_missing or LAR_RS05500

47. 6-hydroxymethyl-dihydropterin pyrophosphokinase, EC 2.7.6.3
   6-hydroxymethyl dihydropterin + ATP -> 6-hydroxymethyl-dihydropterin pyrophosphate + AMP + H+  (cytosol)
   Genes: LAR_RS06860

48. Dihydropteroate synthase, EC 2.5.1.15
   4-Aminobenzoate + 6-hydroxymethyl-dihydropterin pyrophosphate -> Dihydropteroate + Diphosphate  (cytosol)
   Genes: LAR_RS06840

49. Dihydrofolate synthase, EC 6.3.2.12, 6.3.2.17
   ATP + Dihydropteroate + L-Glutamate -> ADP + 7,8-Dihydrofolate + H+ + Phosphate  (cytosol)
   Genes: LAR_RS02705 or LAR_RS06850

50. dihydrofolate reductase, EC 1.5.1.3
   7,8-Dihydrofolate + H+ + NADPH <-> NADP+ + 5,6,7,8-Tetrahydrofolate  (cytosol)
   Genes: LAR_RS04150

51. Isopentenyl-diphosphate D-isomerase, EC 5.3.3.2
   Isopentenyl diphosphate <-> Dimethylallyl diphosphate  (cytosol)
   Genes: LAR_RS04830

52. Dimethylallyltranstransferase, EC 2.5.1.1
   Dimethylallyl diphosphate + Isopentenyl diphosphate -> Geranyl diphosphate + Diphosphate  (cytosol)
   Genes: LAR_RS06360 or LAR_RS05860

53. Geranyltranstransferase, EC 2.5.1.10
   Geranyl diphosphate + Isopentenyl diphosphate -> Farnesyl diphosphate + Diphosphate  (cytosol)
   Genes: LAR_RS06360 or LAR_RS05860

54. Octaprenyl pyrophosphate synthase, EC 2.5.1.90
   Farnesyl diphosphate + 5 Isopentenyl diphosphate -> All-trans-Octaprenyl diphosphate + 5 Diphosphate  (cytosol)
   Genes: LAR_RS05860

55. Undecaprenyl diphosphate synthase, EC 2.5.1.-, 2.5.1.31
   Farnesyl diphosphate + 8 Isopentenyl diphosphate -> 8 Diphosphate + Undecaprenyl diphosphate  (cytosol)
   Genes: ((LLMG_RS05635_missing and LAR_RS03740) or (LAR_RS05860 and lp_1134_missing and LAR_RS03740)) or (LAR_RS05860 or LAR_RS03740 or LAR_RS06360)

56. Lipoate-ATP adenylate transferase, EC 2.7.7.63, 6.3.1.20
   ATP + Lipoate -> Lipoyl-AMP + Diphosphate  (cytosol)
   Genes: LAR_RS08910

57. Lipoyl-adenylate protein ligase
   Lipoyl-AMP -> AMP + Lipoate (protein bound)  (cytosol)
   Genes: LAR_RS08910

58. Molybdenum cofactor synthase
   2 H+ + Molybdate + Adenylated molybdopterin -> AMP + Copper + H2O + Molybdenum cofactor  (cytosol)
   Genes: LAR_RS05345

59. Bis-molybdenum cofactor synthase
   Molybdenum cofactor + Adenylated molybdopterin -> AMP + Bis-molybdenum cofactor + Copper  (cytosol)
   Genes: LAR_RS05345

60. molybdopterin synthase
   2 MPT synthase sulfurylated small subunit MoaD SH [default] + Precursor Z in molybdenum cofactor biosynthesis [default] + H2O [cytosol] -> 2 MPT synthase small subunit MoaD [default] + 3 H+ [cytosol] + molybdopterin [default]
   Genes: lp_1479_missing and LAR_RS05400

61. NAD diphosphatase, EC 3.6.1.22, 3.6.1.9
   H2O + NAD+ -> AMP + 2 H+ + NMN  (cytosol)
   Genes: b3996_missing or LAR_RS07735

62. Nicotinamide-nucleotide adenylyltransferase, EC 2.7.7.1, 2.7.7.18
   ATP + H+ + NMN -> NAD+ + Diphosphate  (cytosol)
   Genes: (LLMG_RS01240_missing or LAR_RS06635) or (b4390_missing or LAR_RS06635)

63. NAD kinase, EC 2.7.1.23
   ATP + NAD+ -> ADP + H+ + NADP+  (cytosol)
   Genes: LAR_RS03135 or LAR_RS04360

64. NAD synthase (nh3), EC 6.3.1.5, 6.3.5.1
   ATP + Deamino-NAD+ + Ammonium -> AMP + H+ + NAD+ + Diphosphate  (cytosol)
   Genes: LAR_RS01505

65. nicotinamidase reversible, EC 3.5.1.19
   H2O [cytosol] + Nicotinamide [default] <-> Nicotinate [cytosol] + Ammonium [cytosol]
   Genes: LAR_RS00815

66. Nicotinate-nucleotide dimethylbenzimidazole phosphoribosyltransferase, EC 2.4.2.21
   5,6-Dimethylbenzimidazole + Nicotinate D-ribonucleotide -> N1-(5-Phospho-alpha-D-ribosyl)-5,6-dimethylbenzimidazole + H+ + Nicotinate  (cytosol)
   Genes: LAR_RS09000

67. Octanoate non-lipoylated apo domain ligase
   ATP + H+ + Octanoate (n-C8:0) -> AMP + Octanoate (protein bound) + Diphosphate  (cytosol)
   Genes: LAR_RS08910

68. 3-Oxo-glutaryl-[ACP] methyl ester synthase
   H+ + Malonyl acyl carrier protein + Malonyl-CoA methyl ester -> CO2 + CoA + 3-Oxo-glutaryl-[acyl-carrier protein] methyl ester  (cytosol)
   Genes: LAR_RS05260

69. 3-Oxo-glutaryl-[ACP] methyl ester reductase
   H+ + NADPH + 3-Oxo-glutaryl-[acyl-carrier protein] methyl ester -> 3-Hydroxyglutaryl-[acyl-carrier protein] methyl ester + NADP+  (cytosol)
   Genes: LAR_RS05245

70. 3-Oxo-glutaryl-[ACP] methyl ester dehydratase, EC 4.2.1.59
   3-Hydroxyglutaryl-[acyl-carrier protein] methyl ester -> Enoylglutaryl-[acyl-carrier protein] methyl ester + H2O  (cytosol)
   Genes: LAR_RS05230

71. Enoylglutaryl-[ACP] methyl ester reductase, EC 1.3.1.10
   Enoylglutaryl-[acyl-carrier protein] methyl ester + H+ + NADPH -> Glutaryl-[acyl-carrier protein] methyl ester + NADP+  (cytosol)
   Genes: LAR_RS05210

72. 2-Octaprenyl-6-methoxy-benzoquinol methylase, EC 2.1.1.201
   2-Octaprenyl-6-methoxy-1,4-benzoquinol + S-Adenosyl-L-methionine -> 2-Octaprenyl-3-methyl-6-methoxy- 1,4-benzoquinol + S-Adenosyl-L-homocysteine + H+  (cytosol)
   Genes: LAR_RS05840

73. 3-Oxo-pimeloyl-[ACP] methyl ester reductase
   H+ + NADPH + 3-Oxo-pimeloyl-[acyl-carrier protein] methyl ester -> 3-Hydroxypimeloyl-[acyl-carrier protein] methyl ester + NADP+  (cytosol)
   Genes: LAR_RS05245

74. 3-Oxo-pimeloyl-[ACP] methyl ester dehydratase, EC 4.2.1.59
   3-Hydroxypimeloyl-[acyl-carrier protein] methyl ester -> Enoylpimeloyl-[acyl-carrier protein] methyl ester + H2O  (cytosol)
   Genes: LAR_RS05230

75. Enoylpimeloyl-[ACP] methyl ester reductase, EC 1.3.1.10
   Enoylpimeloyl-[acyl-carrier protein] methyl ester + H+ + NADPH -> NADP+ + Pimeloyl-[acyl-carrier protein] methyl ester  (cytosol)
   Genes: LAR_RS05210

76. Pantothenate kinase, EC 2.7.1.33
   ATP + (R)-Pantothenate -> D-4'-Phosphopantothenate + ADP + H+  (cytosol)
   Genes: LAR_RS08620

77. Phosphopantothenate-cysteine ligase, EC 6.3.2.5
   D-4'-Phosphopantothenate + CTP + L-Cysteine -> N-((R)-4-Phosphopantothenoyl)-L-cysteine + CMP + H+ + Diphosphate  (cytosol)
   Genes: LAR_RS06325

78. Phosphopantothenoylcysteine decarboxylase, EC 4.1.1.36
   N-((R)-4-Phosphopantothenoyl)-L-cysteine + H+ -> CO2 + Pantetheine 4'-phosphate  (cytosol)
   Genes: LAR_RS06325

79. Pantetheine-phosphate adenylyltransferase, EC 2.7.7.3
   ATP + H+ + Pantetheine 4'-phosphate <-> Dephospho-CoA + Diphosphate  (cytosol)
   Genes: LAR_RS03490

80. Dephospho-CoA kinase, EC 2.7.1.24
   ATP + Dephospho-CoA -> ADP + CoA + H+  (cytosol)
   Genes: LAR_RS06685

81. pyridoxal kinase (Pyridoxamine), EC 2.7.1.35
   ATP + Pyridoxamine -> ADP + H+ + Pyridoxamine 5'-phosphate  (cytosol)
   Genes: LAR_RS05500

82. O-succinylbenzoate-CoA ligase, EC 6.2.1.26
   ATP + CoA + O-Succinylbenzoate -> AMP + Diphosphate + O-Succinylbenzoyl-CoA  (cytosol)
   Genes: LAR_RS04710

83. 1,4-dihydroxy-2-napthoyl-CoA synthase
   H+ + O-Succinylbenzoyl-CoA -> 1,4-dihydroxy-2-napthoyl-CoA + H2O  (cytosol)
   Genes: LAR_RS04705

84. Naphthoate synthase, EC 4.1.3.36
   O-Succinylbenzoyl-CoA -> CoA + 1,4-Dihydroxy-2-naphthoate  (cytosol)
   Genes: LAR_RS04705

85. Threonine-phosphate decarboxylase (EC 4.1.1.81)
   H+ + L-Threonine phosphate -> D-1-Aminopropan-2-ol O-phosphate + CO2  (cytosol)
   Genes: RLRE00258

86. Tungsten pterin cofactor synthase
   2 H+ + Adenylated molybdopterin + Tungstate -> AMP + Copper + H2O + Tungsten binding cofactor  (cytosol)
   Genes: LAR_RS05345

87. Tungsten bispterin cofactor synthase
   Adenylated molybdopterin + Tungsten binding cofactor -> AMP + Tungsten bispterin cofactor + Copper  (cytosol)
   Genes: LAR_RS05345

88. D-alanine transaminase
   D-Alanine + Pyridoxal 5'-phosphate -> Pyridoxamine 5'-phosphate + Pyruvate  (cytosol)
   Genes: LAR_RS02435 or b0870_missing

89. Glutamate-1-semialdehyde aminotransferase, EC 5.4.3.8
   L-Glutamate 1-semialdehyde <-> 5-Amino-4-oxopentanoate  (cytosol)
   Genes: LAR_RS09025

90. Porphobilinogen synthase, EC 4.2.1.24
   2 5-Amino-4-oxopentanoate -> 2 H2O + H+ + Porphobilinogen  (cytosol)
   Genes: LAR_RS09030

91. Hydroxymethylbilane synthase, EC 2.5.1.61, 4.3.1.8
   H2O + 4 Porphobilinogen -> Hydroxymethylbilane + 4 Ammonium  (cytosol)
   Genes: LAR_RS09035

92. uroporphyrinogen-III synthase, EC 4.2.1.75
   Hydroxymethylbilane -> H2O + Uroporphyrinogen III  (cytosol)
   Genes: LAR_RS09005

93. Uroporphyrinogen methyltransferase, EC 2.1.1.107
   2 S-Adenosyl-L-methionine + Uroporphyrinogen III -> 2 S-Adenosyl-L-homocysteine + Dihydrosirohydrochlorin + H+  (cytosol)
   Genes: LAR_RS09085

94. Sirohydrochlorin dehydrogenase (NAD), EC 1.3.1.76
   Dihydrosirohydrochlorin + NAD+ -> H+ + NADH + Sirohydrochlorin  (cytosol)
   Genes: LAR_RS09085 or LAR_RS09045

95. Sirohydrochlorin ferrochelatase, EC 4.99.1.4
   Fe2+ + Sirohydrochlorin -> 3 H+ + Siroheme  (cytosol)
   Genes: LAR_RS09085

96. Glutamyl-tRNA reductase, EC 1.2.1.70
   L-Glutamyl-tRNA(Glu) + H+ + NADPH -> L-Glutamate 1-semialdehyde + NADP+ + TRNA (Glu)  (cytosol)
   Genes: LAR_RS09040

97. Glutamyl tRNA synthetase, EC 6.1.1, 6.1.1.17, 6.1.1.24
   ATP + L-Glutamate + TRNA (Glu) -> AMP + L-Glutamyl-tRNA(Glu) + H+ + Diphosphate  (cytosol)
   Genes: LAR_RS06465

98. pyridoxal kinase (Pyridoxal), EC 2.7.1.35
   ATP + Pyridoxal -> ADP + H+ + Pyridoxal 5'-phosphate  (cytosol)
   Genes: LAR_RS05500

99. Pyridoxal 5-phosphate phosphatase, EC 3.1.3.74
   H2O + Pyridoxal 5'-phosphate -> Phosphate + Pyridoxal  (cytosol)
   Genes: b0766_missing or b0446_missing or b3826_missing or LAR_RS02970

100. SUF [2Fe-2S] regeneration
   [2Fe-1S] desulfurated iron-sulfur cluster + ATP + H2O + SufBCD scaffold complex + SufSE with bound sulfur -> ADP + 5 H+ + Phosphate + SufBCD with bound [2Fe-2S] cluster + SufSE sulfur acceptor complex  (cytosol)
   Genes: b1681_missing and b1679_missing and LAR_RS04735 and b1682_missing and LAR_RS04745

101. SUF [2Fe-2S] Synthesis II
   ATP + FADH2 + 2 Fe2+ + H2O + SufBCD with bound [2Fe-2S] cluster + 2 SufSE with bound sulfur -> ADP + FAD + 7 H+ + Phosphate + SufBCD with two bound [2Fe-2S] clusters + 2 SufSE sulfur acceptor complex  (cytosol)
   Genes: b1682_missing and LAR_RS04745 and LAR_RS04735 and b1681_missing and b1679_missing

102. SUF [4Fe-4S] Reduction
   FADH2 + 2 H+ + SufBCD with two bound [2Fe-2S] clusters -> FAD + SufBCD with bound [4Fe-4S] cluster  (cytosol)
   Genes: b1681_missing and b1682_missing and LAR_RS04745

103. SUF [4Fe-4S] Transfer
   4 H+ + SufBCD with bound [4Fe-4S] cluster -> [4Fe-4S] iron-sulfur cluster + SufBCD scaffold complex  (cytosol)
   Genes: b1684_missing and b1682_missing and b1681_missing and LAR_RS04745

104. SUF [2Fe-2S] Synthesis
   ATP + FADH2 + 2 Fe2+ + H2O + SufBCD scaffold complex + 2 SufSE with bound sulfur -> ADP + FAD + 7 H+ + Phosphate + SufBCD with bound [2Fe-2S] cluster + 2 SufSE sulfur acceptor complex  (cytosol)
   Genes: b1682_missing and LAR_RS04745 and LAR_RS04735 and b1681_missing and b1679_missing

105. SUF [2Fe-2S] Transfer
   4 H+ + SufBCD with bound [2Fe-2S] cluster -> [2Fe-2S] iron-sulfur cluster + SufBCD scaffold complex  (cytosol)
   Genes: b1684_missing and b1682_missing and b1681_missing and LAR_RS04745

106. SUF Cysteine desulfuration
   L-Cysteine + SufSE sulfur acceptor complex -> L-Alanine + SufSE with bound sulfur  (cytosol)
   Genes: LAR_RS04735 and b1679_missing

Subsystem: Cofactor and Prosthetic Group Biosynthesis